One subsystem of ModelinRefCondition_gdp_c (bgoli/cbmpy-dev), a genome-scale metabolic model of an organism or community that the file does not name: 5 reactions.
The model file names no subsystems; reactions are grouped by the subsystem or pathway that their identifiers have in BiGG, VMH, KEGG or MetaCyc, so a group may be only a fragment of its pathway.

reaction | equation | compartment | EC | gene rule | PMID
2-dehydro-3-deoxy-phosphogluconate aldolase | 4-Hydroxy-2-oxoglutarate ⇌ Pyruvate + Glyoxylate | cytosol | 4.1.3.16, 4.1.3.42 | - | -
serine-glyoxilate aminotransferase | Glyoxylate + L-Serine ⇌ Glycine + Hydroxypyruvate | cytosol | 2.6.1.45 | - | -
glyoxylate dehydrogenase | O2 + H2O + Glyoxylate ⇌ H+ + Hydrogen peroxide + Oxalate | cytosol | 1.2.3.5 | - | -
Glycolate oxidase | O2 + Glycolate → Hydrogen peroxide + Glyoxylate | cytosol | 1.1.3.15 | - | -
Formate Dehydrogenase (ferrocytochrome c6) (periplasm) | 2 Ferricytochrome c6 [periplasm] + Formate [cytosol] → H+ [cytosol] + CO2 [cytosol] + 2 Ferrocytochrome c6 [periplasm] | several | - | - | -

Subsystem: Glyoxylate and dicarboxylate metabolism